AGORA2 Bifidobacterium bifidum S17: Starch and sucrose metabolism
Organism: Bifidobacterium bifidum S17
9 reactions and 3 genes.

1. Amylomaltase (maltotriose), EC 2.4.1.25
   Maltose + maltotriose => D-glucose + Maltotetraose  (cytosol)
   Genes: 883062.8.peg.1585

2. Amylomaltase (maltotetraose), EC 2.4.1.25
   Maltose + Maltotetraose => D-glucose + maltopentaose  (cytosol)
   Genes: 883062.8.peg.1585

3. Amylomaltase (maltopentaose), EC 2.4.1.25
   Maltose + maltopentaose => D-glucose + Maltohexaose  (cytosol)
   Genes: 883062.8.peg.1585

4. Amylomaltase (maltohexaose), EC 2.4.1.25
   Maltose + Maltohexaose => D-glucose + maltoheptaose  (cytosol)
   Genes: 883062.8.peg.1585

5. beta-fructofuranosidase, EC 3.2.1.26
   H2O + Sucrose 6-phosphate => D-Fructose + D-Glucose 6-phosphate  (cytosol)

6. Glycogen phosphorylase, EC 2.4.1.1
   Glycogen + H+ + phosphate <=> D-Glucose 1-phosphate + glycogen(n-1)  (cytosol)
   Genes: 883062.8.peg.133

7. Alpha-Glucosidase, EC 3.2.1.20
   H2O + Maltose => 2 D-glucose  (cytosol)
   Genes: 883062.8.peg.1413

8. maltose-6-phosphate hydrolase, EC 3.2.1.122
   H2O + Maltose 6-phosphate => D-Glucose 6-phosphate + D-glucose  (cytosol)

9. trehalose-6-phosphate hydrolase, EC 3.2.1.93
   H2O + alpha,alpha-Trehalose 6-phosphate => D-Glucose 6-phosphate + D-glucose  (cytosol)